Glycerolipid metabolism in Gardnerella vaginalis 409-05
Subsystem of 553190.4 (emmamglass/bacterialvaginosis_interactions), a genome-scale metabolic model of Gardnerella vaginalis 409-05. It holds 4 reactions and 6 genes.
The model file names no subsystems; reactions are grouped by the subsystem or pathway that their identifiers have in BiGG, VMH, KEGG or MetaCyc, so a group may be only a fragment of its pathway.
Identifiers like gom:D7316_01316 are KEGG genes, often of other species, which seem to stand in for this genome's matching genes.

- Glycerol-3-phosphate + H2O -> Glycerol + Phosphate in the cytosol. Sn-Glycerol-3-Phosphate Phosphohydrolase (EC 3.1.3.21), encoded by gom:D7316_01316 or gva:HMPREF0424_0678.
- Diglucosyl-diacylglycerol + Phosphatidylglycerol <-> Glycerophosphoglycoglycerolipid + 1,2-Diacyl-sn-glycerol in the cytosol. Phosphatidylglycerol:Membrane-Derived-Oligosaccharide-D-Glucose Glycerophosphotransferase (EC 2.7.8.20), encoded by clj:CLJU_c08770.
- 1,2-Diacyl-sn-glycerol + ATP <-> 1,2-diacyl-sn-glycerol 3-phosphate + ADP + H+ in the cytosol. ATP:1,2-diacylglycerol 3-phosphotransferase (EC 2.7.1.107), encoded by apr:Apre_0330 or bado:BBMN23_0398.
- UDP-glucose + 1,2-Diacyl-sn-glycerol <-> Glcbeta1->3acyl2Gro + UDP in the cytosol. UDPglucose:1,2-diacylglycerol 3-D-glucosyltransferase (EC 2.4.1.157, 2.4.1.336), encoded by gva:HMPREF0424_1138.